AGORA2 Escherichia coli 95 0941: Transport, periplasmatic (part 4 of 6)
Organism: Escherichia coli 95 0941
1157 reactions.

577. Glycyl-L-asparagine transport via ABC system, periplasmatic (GLYASNabcpp)
   ATP [cytosol] + Glycyl-L-asparagine [periplasm] + H2O [cytosol] => ADP [cytosol] + Glycyl-L-asparagine [cytosol] + H+ [cytosol] + phosphate [cytosol]

578. Glycyl-L-aspartate diffusion extracellular to periplasm (GLYASPtex)
   Glycyl-L-aspartate [extracellular space] <=> Glycyl-L-aspartate [periplasm]

579. Glycyl-L-aspartate transport via ABC system, periplasmatic (GLYASPabcpp)
   ATP [cytosol] + Glycyl-L-aspartate [periplasm] + H2O [cytosol] => ADP [cytosol] + Glycyl-L-aspartate [cytosol] + H+ [cytosol] + phosphate [cytosol]

580. glycine betaine diffusion extracellular to periplasm (GLYBtex)
   glycine betaine [extracellular space] <=> glycine betaine [periplasm]

581. Glycine betaine transport via ABC system, periplasmatic (GLYBabcpp)
   ATP [cytosol] + glycine betaine [periplasm] + H2O [cytosol] => ADP [cytosol] + glycine betaine [cytosol] + H+ [cytosol] + phosphate [cytosol]

582. Glycine betaine transport via proton symport, reversible, periplasmatic (GLYBt2rpp)
   glycine betaine [periplasm] + H+ [periplasm] <=> glycine betaine [cytosol] + H+ [cytosol]

583. Glycerol 3-phosphate diffusion extracellular to periplasm (GLYC3Ptex)
   Glycerol 3-phosphate [extracellular space] <=> Glycerol 3-phosphate [periplasm]

584. sn-Glycerol 3-phosphate transport via ABC system, periplasmatic (GLYC3Pabcpp), EC 3.6.3.20
   ATP [cytosol] + Glycerol 3-phosphate [periplasm] + H2O [cytosol] => ADP [cytosol] + Glycerol 3-phosphate [cytosol] + H+ [cytosol] + phosphate [cytosol]

585. glycerol-3-phosphate transport in via proton symport irreversible, periplasmatic (GLYC3Ptipp)
   Glycerol 3-phosphate [periplasm] + H+ [periplasm] => Glycerol 3-phosphate [cytosol] + H+ [cytosol]

586. glycolate diffusion extracellular to periplasm (GLYCLTtex)
   glycolate [extracellular space] <=> glycolate [periplasm]

587. glycolate transport via proton symport, reversible, periplasmatic (GLYCLTt2rpp)
   glycolate [periplasm] + H+ [periplasm] <=> glycolate [cytosol] + H+ [cytosol]

588. Gly-Cys diffusion extracellular to periplasm (GLYCYStex)
   Gly-Cys [extracellular space] <=> Gly-Cys [periplasm]

589. Gly-Cys ABC transporter, periplasmatic (GLYCYSabcpp)
   ATP [cytosol] + Gly-Cys [periplasm] + H2O [cytosol] => ADP [cytosol] + Gly-Cys [cytosol] + H+ [cytosol] + phosphate [cytosol]

590. Glycerol diffusion extracellular to periplasm (GLYCtex)
   Glycerol [extracellular space] <=> Glycerol [periplasm]

591. Glycerol Transport via Channel, periplasmatic (GLYCtpp)
   Glycerol [cytosol] <=> Glycerol [periplasm]

592. Glycyl-L-glutamine diffusion extracellular to periplasm (GLYGLNtex)
   Glycyl-L-glutamine [extracellular space] <=> Glycyl-L-glutamine [periplasm]

593. Glycyl-L-glutamine transport via ABC system, periplasmatic (GLYGLNabcpp)
   ATP [cytosol] + Glycyl-L-glutamine [periplasm] + H2O [cytosol] => ADP [cytosol] + Glycyl-L-glutamine [cytosol] + H+ [cytosol] + phosphate [cytosol]

594. Glycyl-L-glutamate diffusion extracellular to periplasm (GLYGLUtex)
   Glycyl-L-glutamate [extracellular space] <=> Glycyl-L-glutamate [periplasm]

595. Glycyl-L-glutamate transport via ABC system, periplasmatic (GLYGLUabcpp)
   ATP [cytosol] + Glycyl-L-glutamate [periplasm] + H2O [cytosol] => ADP [cytosol] + Glycyl-L-glutamate [cytosol] + H+ [cytosol] + phosphate [cytosol]

596. Glycylleucine diffusion extracellular to periplasm (GLYLEUtex)
   Glycylleucine [extracellular space] <=> Glycylleucine [periplasm]

597. Transport of Glycylleucine by the Apical Pept1 Amino Acid Transporters, periplasmatic (GLYLEUPEPT1tcpp)
   Glycylleucine [periplasm] + H+ [periplasm] => Glycylleucine [cytosol] + H+ [cytosol]

598. Glycyl-L-methionine diffusion extracellular to periplasm (GLYMETtex)
   Glycyl-L-methionine [extracellular space] <=> Glycyl-L-methionine [periplasm]

599. Glycyl-L-methionine transport via ABC system, periplasmatic (GLYMETabcpp)
   ATP [cytosol] + Glycyl-L-methionine [periplasm] + H2O [cytosol] => ADP [cytosol] + Glycyl-L-methionine [cytosol] + H+ [cytosol] + phosphate [cytosol]

600. Glycylphenylalanine diffusion extracellular to periplasm (GLYPHEtex)
   Glycylphenylalanine [extracellular space] <=> Glycylphenylalanine [periplasm]

601. Glycyl-L-phenylalanine transport via ABC system, periplasmatic (GLYPHEabcpp)
   ATP [cytosol] + Glycylphenylalanine [periplasm] + H2O [cytosol] => ADP [cytosol] + Glycylphenylalanine [cytosol] + H+ [cytosol] + phosphate [cytosol]

602. Glycylproline diffusion extracellular to periplasm (GLYPROtex)
   Glycylproline [extracellular space] <=> Glycylproline [periplasm]

603. Glycyl-L-proline transport via ABC system, periplasmatic (GLYPROabcpp)
   ATP [cytosol] + Glycylproline [periplasm] + H2O [cytosol] => ADP [cytosol] + Glycylproline [cytosol] + H+ [cytosol] + phosphate [cytosol]

604. Glycyl-L-tyrosine diffusion extracellular to periplasm (GLYTYRtex)
   Glycyl-L-tyrosine [extracellular space] <=> Glycyl-L-tyrosine [periplasm]

605. Glycyl-L-tyrosine transport via ABC system, periplasmatic (GLYTYRabcpp)
   ATP [cytosol] + Glycyl-L-tyrosine [periplasm] + H2O [cytosol] => ADP [cytosol] + Glycyl-L-tyrosine [cytosol] + H+ [cytosol] + phosphate [cytosol]

606. Glycine diffusion extracellular to periplasm (GLYtex)
   Glycine [extracellular space] <=> Glycine [periplasm]

607. Glycine Reversible Transport via Proton Symport, periplasmatic (GLYt2rpp)
   Glycine [periplasm] + H+ [periplasm] <=> Glycine [cytosol] + H+ [cytosol]

608. Gemfibrozil 1-O-Beta-Glucuronide diffusion extracellular to periplasm (GMFL_GLCtex)
   Gemfibrozil 1-O-Beta-Glucuronide [extracellular space] <=> Gemfibrozil 1-O-Beta-Glucuronide [periplasm]

609. Glucuronate transport in via proton symport Gemfibrozil 1-O-Beta-Glucuronide, periplasmatic (GMFL_GLCt2pp)
   Gemfibrozil 1-O-Beta-Glucuronide [periplasm] + H+ [periplasm] => Gemfibrozil 1-O-Beta-Glucuronide [cytosol] + H+ [cytosol]

610. M3 Glucuronide diffusion extracellular to periplasm (GMFL_MIII_GLCtex)
   M3 Glucuronide [extracellular space] <=> M3 Glucuronide [periplasm]

611. Glucuronate transport in via proton symport M3 Glucuronide, periplasmatic (GMFL_MIII_GLCt2pp)
   M3 Glucuronide [periplasm] + H+ [periplasm] => M3 Glucuronide [cytosol] + H+ [cytosol]

612. beta-glucuronidase reaction product export Gemfibrozil M3 (Benzoic Acid Metabolite), periplasmatic (GMFL_MIIItepp)
   Gemfibrozil M3 (Benzoic Acid Metabolite) [cytosol] => Gemfibrozil M3 (Benzoic Acid Metabolite) [periplasm]

613. Gemfibrozil M3 (Benzoic Acid Metabolite) diffusion extracellular to periplasm (GMFL_MIIItex)
   Gemfibrozil M3 (Benzoic Acid Metabolite) [extracellular space] <=> Gemfibrozil M3 (Benzoic Acid Metabolite) [periplasm]

614. M2 Glucuronide diffusion extracellular to periplasm (GMFL_MII_GLCtex)
   M2 Glucuronide [extracellular space] <=> M2 Glucuronide [periplasm]

615. Glucuronate transport in via proton symport M2 Glucuronide, periplasmatic (GMFL_MII_GLCt2pp)
   M2 Glucuronide [periplasm] + H+ [periplasm] => M2 Glucuronide [cytosol] + H+ [cytosol]

616. beta-glucuronidase reaction product export Gemfibrozil M2 (Benzyl Alcohol Metabolite), periplasmatic (GMFL_MIItepp)
   Gemfibrozil M2 (Benzyl Alcohol Metabolite) [cytosol] => Gemfibrozil M2 (Benzyl Alcohol Metabolite) [periplasm]

617. Gemfibrozil M2 (Benzyl Alcohol Metabolite) diffusion extracellular to periplasm (GMFL_MIItex)
   Gemfibrozil M2 (Benzyl Alcohol Metabolite) [extracellular space] <=> Gemfibrozil M2 (Benzyl Alcohol Metabolite) [periplasm]

618. M1 Glucuronide diffusion extracellular to periplasm (GMFL_MI_GLCtex)
   M1 Glucuronide [extracellular space] <=> M1 Glucuronide [periplasm]

619. Glucuronate transport in via proton symport M1 Glucuronide, periplasmatic (GMFL_MI_GLCt2pp)
   M1 Glucuronide [periplasm] + H+ [periplasm] => M1 Glucuronide [cytosol] + H+ [cytosol]

620. beta-glucuronidase reaction product export Gemfibrozil M1 (4-Ring Hydroxylated Metabolite), periplasmatic (GMFL_MItepp)
   Gemfibrozil M1 (4-Ring Hydroxylated Metabolite) [cytosol] => Gemfibrozil M1 (4-Ring Hydroxylated Metabolite) [periplasm]

621. Gemfibrozil M1 (4-Ring Hydroxylated Metabolite) diffusion extracellular to periplasm (GMFL_MItex)
   Gemfibrozil M1 (4-Ring Hydroxylated Metabolite) [extracellular space] <=> Gemfibrozil M1 (4-Ring Hydroxylated Metabolite) [periplasm]

622. beta-glucuronidase reaction product export Gemfibrozil, periplasmatic (GMFLtepp)
   Gemfibrozil [cytosol] => Gemfibrozil [periplasm]

623. Gemfibrozil diffusion extracellular to periplasm (GMFLtex)
   Gemfibrozil [extracellular space] <=> Gemfibrozil [periplasm]

624. Guanosine diffusion extracellular to periplasm (GSNtex)
   Guanosine [extracellular space] <=> Guanosine [periplasm]

625. Guanosine Transport in via Proton Symport Reversible, periplasmatic (GSNt2rpp)
   Guanosine [periplasm] + H+ [periplasm] <=> Guanosine [cytosol] + H+ [cytosol]

626. glucuronide-thiomethyl-acetaminophen conjugate diffusion extracellular to periplasm (GTACMPtex)
   glucuronide-thiomethyl-acetaminophen conjugate [extracellular space] <=> glucuronide-thiomethyl-acetaminophen conjugate [periplasm]

627. Glucuronate transport in via proton symport glucuronide-thiomethyl-acetaminophen conjugate, periplasmatic (GTACMPt2pp)
   glucuronide-thiomethyl-acetaminophen conjugate [periplasm] + H+ [periplasm] => glucuronide-thiomethyl-acetaminophen conjugate [cytosol] + H+ [cytosol]

628. Water diffusion extracellular to periplasm (H2Otex)
   H2O [extracellular space] <=> H2O [periplasm]

629. H2O Transport via Diffusion, periplasmatic (H2Otpp)
   H2O [periplasm] <=> H2O [cytosol]

630. hydrogen transport, periplasmatic (H2tdpp)
   Hydrogen [cytosol] <=> Hydrogen [periplasm]

631. Hydrogen diffusion extracellular to periplasm (H2tex)
   Hydrogen [extracellular space] <=> Hydrogen [periplasm]

632. Hexadecanoate (n-C16:0) diffusion extracellular to periplasm (HDCAtex)
   Hexadecanoate (n-C16:0) [extracellular space] <=> Hexadecanoate (n-C16:0) [periplasm]

633. Hexadecanoate transport via proton symport, periplasmatic (HDCAt2pp)
   H+ [periplasm] + Hexadecanoate (n-C16:0) [periplasm] => H+ [cytosol] + Hexadecanoate (n-C16:0) [cytosol]

634. hexanesulfonate diffusion extracellular to periplasm (HEXStex)
   hexanesulfonate [extracellular space] <=> hexanesulfonate [periplasm]

635. hexanesulfonate transport via ABC system, periplasmatic (HEXSabcpp)
   ATP [cytosol] + H2O [cytosol] + hexanesulfonate [periplasm] => ADP [cytosol] + H+ [cytosol] + hexanesulfonate [cytosol] + phosphate [cytosol]

636. Mercury (Hg+2) ABC transporter, periplasmatic (HG2abcpp)
   ATP [cytosol] + H2O [cytosol] + Hg2+ [cytosol] => ADP [cytosol] + H+ [cytosol] + Hg2+ [periplasm] + phosphate [cytosol]

637. Hg2+ diffusion extracellular to periplasm (HG2tex)
   Hg2+ [extracellular space] <=> Hg2+ [periplasm]

638. L-histidine diffusion extracellular to periplasm (HIS_Ltex)
   L-histidine [extracellular space] <=> L-histidine [periplasm]

639. Transport of L-Histidine by Y+ Transporter, periplasmatic (HISCAT1pp)
   L-histidine [cytosol] <=> L-histidine [periplasm]

640. L-histidine transport via ABC system, periplasmatic (HISabcpp), EC 3.6.3.21
   ATP [cytosol] + H2O [cytosol] + L-histidine [periplasm] => ADP [cytosol] + H+ [cytosol] + L-histidine [cytosol] + phosphate [cytosol]

641. L histidine transport in via proton symport, periplasmatic (HISt2pp)
   H+ [periplasm] + L-histidine [periplasm] => H+ [cytosol] + L-histidine [cytosol]

642. Hesperetin 3,7-Diglucuronide diffusion extracellular to periplasm (HST_37_DIGLCtex)
   Hesperetin 3,7-Diglucuronide [extracellular space] <=> Hesperetin 3,7-Diglucuronide [periplasm]

643. Glucuronate transport in via proton symport Hesperetin 3 7-Diglucuronide, periplasmatic (HST_37_DIGLCt2pp)
   H+ [periplasm] + Hesperetin 3,7-Diglucuronide [periplasm] => H+ [cytosol] + Hesperetin 3,7-Diglucuronide [cytosol]

644. Hesperetin 3-O-Glucuronide 7-Sulfate diffusion extracellular to periplasm (HST_3GLC_7Stex)
   Hesperetin 3-O-Glucuronide 7-Sulfate [extracellular space] <=> Hesperetin 3-O-Glucuronide 7-Sulfate [periplasm]

645. Glucuronate transport in via proton symport Hesperetin 3-O-Glucuronide 7-Sulfate, periplasmatic (HST_3GLC_7St2pp)
   H+ [periplasm] + Hesperetin 3-O-Glucuronide 7-Sulfate [periplasm] => H+ [cytosol] + Hesperetin 3-O-Glucuronide 7-Sulfate [cytosol]

646. Hesperetin 3-O-Glucuronide (Aglycone Of Hesperidin) diffusion extracellular to periplasm (HST_3_GLCtex)
   Hesperetin 3-O-Glucuronide (Aglycone Of Hesperidin) [extracellular space] <=> Hesperetin 3-O-Glucuronide (Aglycone Of Hesperidin) [periplasm]

647. Glucuronate transport in via proton symport Hesperetin 3-O-Glucuronide (Aglycone Of Hesperidin), periplasmatic (HST_3_GLCt2pp)
   H+ [periplasm] + Hesperetin 3-O-Glucuronide (Aglycone Of Hesperidin) [periplasm] => H+ [cytosol] + Hesperetin 3-O-Glucuronide (Aglycone Of Hesperidin) [cytosol]

648. beta-glucuronidase reaction product export Hesperetin 3-O-Glucuronide (Aglycone Of Hesperidin), periplasmatic (HST_3_GLCtepp)
   Hesperetin 3-O-Glucuronide (Aglycone Of Hesperidin) [cytosol] => Hesperetin 3-O-Glucuronide (Aglycone Of Hesperidin) [periplasm]

649. beta-glucuronidase reaction product export Hesperetin 3-O-Sulfate, periplasmatic (HST_3_Stepp)
   Hesperetin 3-O-Sulfate [cytosol] => Hesperetin 3-O-Sulfate [periplasm]

650. Hesperetin 3-O-Sulfate diffusion extracellular to periplasm (HST_3_Stex)
   Hesperetin 3-O-Sulfate [extracellular space] <=> Hesperetin 3-O-Sulfate [periplasm]

651. Hesperetin 7-O-Glucuronide 3-Sulfate diffusion extracellular to periplasm (HST_7GLC_3Stex)
   Hesperetin 7-O-Glucuronide 3-Sulfate [extracellular space] <=> Hesperetin 7-O-Glucuronide 3-Sulfate [periplasm]

652. Glucuronate transport in via proton symport Hesperetin 7-O-Glucuronide 3-Sulfate, periplasmatic (HST_7GLC_3St2pp)
   H+ [periplasm] + Hesperetin 7-O-Glucuronide 3-Sulfate [periplasm] => H+ [cytosol] + Hesperetin 7-O-Glucuronide 3-Sulfate [cytosol]

653. Hesperetin 7-O-Glucuronide (Aglycone Of Hesperidin) diffusion extracellular to periplasm (HST_7_GLCtex)
   Hesperetin 7-O-Glucuronide (Aglycone Of Hesperidin) [extracellular space] <=> Hesperetin 7-O-Glucuronide (Aglycone Of Hesperidin) [periplasm]

654. Glucuronate transport in via proton symport Hesperetin 7-O-Glucuronide (Aglycone Of Hesperidin), periplasmatic (HST_7_GLCt2pp)
   H+ [periplasm] + Hesperetin 7-O-Glucuronide (Aglycone Of Hesperidin) [periplasm] => H+ [cytosol] + Hesperetin 7-O-Glucuronide (Aglycone Of Hesperidin) [cytosol]

655. beta-glucuronidase reaction product export Hesperetin 7-O-Glucuronide (Aglycone Of Hesperidin), periplasmatic (HST_7_GLCtepp)
   Hesperetin 7-O-Glucuronide (Aglycone Of Hesperidin) [cytosol] => Hesperetin 7-O-Glucuronide (Aglycone Of Hesperidin) [periplasm]

656. beta-glucuronidase reaction product export Hesperetin 7-O-Sulfate, periplasmatic (HST_7_Stepp)
   Hesperetin 7-O-Sulfate [cytosol] => Hesperetin 7-O-Sulfate [periplasm]

657. Hesperetin 7-O-Sulfate diffusion extracellular to periplasm (HST_7_Stex)
   Hesperetin 7-O-Sulfate [extracellular space] <=> Hesperetin 7-O-Sulfate [periplasm]

658. beta-glucuronidase reaction product export Hesperetin, periplasmatic (HSTtepp)
   Hesperetin [cytosol] => Hesperetin [periplasm]

659. Hesperetin diffusion extracellular to periplasm (HSTtex)
   Hesperetin [extracellular space] <=> Hesperetin [periplasm]

660. Hypoxanthine diffusion extracellular to periplasm (HXANtex)
   Hypoxanthine [extracellular space] <=> Hypoxanthine [periplasm]

661. Hypoxanthine transport irreversible, periplasmatic (HYXNtipp)
   Hypoxanthine [periplasm] => Hypoxanthine [cytosol]

662. proton diffusion extracellular to periplasm (Htex)
   H+ [extracellular space] <=> H+ [periplasm]

663. ibuprofen acyl glucuronide diffusion extracellular to periplasm (IBUPGLUCtex)
   ibuprofen acyl glucuronide [extracellular space] <=> ibuprofen acyl glucuronide [periplasm]

664. Glucuronate transport in via proton symport ibuprofen acyl glucuronide, periplasmatic (IBUPGLUCt2pp)
   H+ [periplasm] + ibuprofen acyl glucuronide [periplasm] => H+ [cytosol] + ibuprofen acyl glucuronide [cytosol]

665. beta-glucuronidase reaction product export ibuprofen-S, periplasmatic (IBUP_Stepp)
   ibuprofen-S [cytosol] => ibuprofen-S [periplasm]

666. ibuprofen-S diffusion extracellular to periplasm (IBUP_Stex)
   ibuprofen-S [extracellular space] <=> ibuprofen-S [periplasm]

667. L-Idonate diffusion extracellular to periplasm (IDON_Ltex)
   L-Idonate [extracellular space] <=> L-Idonate [periplasm]

668. L-idonate transport via proton symport, reversible, periplasmatic (IDONt2rpp), EC 3.6.3
   H+ [periplasm] + L-Idonate [periplasm] <=> H+ [cytosol] + L-Idonate [cytosol]

669. L-isoleucine diffusion extracellular to periplasm (ILE_Ltex)
   L-isoleucine [extracellular space] <=> L-isoleucine [periplasm]

670. L-isoleucine transport via ABC system, periplasmatic (ILEabcpp)
   ATP [cytosol] + H2O [cytosol] + L-isoleucine [periplasm] => ADP [cytosol] + H+ [cytosol] + L-isoleucine [cytosol] + phosphate [cytosol]

671. L-isoleucine reversible transport via proton symport, periplasmatic (ILEt2rpp)
   H+ [periplasm] + L-isoleucine [periplasm] <=> H+ [cytosol] + L-isoleucine [cytosol]

672. Indomethacin Glucuronide diffusion extracellular to periplasm (IMN_GLCtex)
   Indomethacin Glucuronide [extracellular space] <=> Indomethacin Glucuronide [periplasm]

673. Glucuronate transport in via proton symport Indomethacin Glucuronide, periplasmatic (IMN_GLCt2pp)
   H+ [periplasm] + Indomethacin Glucuronide [periplasm] => H+ [cytosol] + Indomethacin Glucuronide [cytosol]

674. beta-glucuronidase reaction product export Indomethacin, periplasmatic (IMNtepp)
   Indomethacin [cytosol] => Indomethacin [periplasm]

675. Indomethacin diffusion extracellular to periplasm (IMNtex)
   Indomethacin [extracellular space] <=> Indomethacin [periplasm]

676. indole-3-acetate diffusion extracellular to periplasm (IND3ACtex)
   indole-3-acetate [extracellular space] <=> indole-3-acetate [periplasm]

677. Indole-3-acetate transport in via proton symport reversible, periplasmatic (IND3ACt2rpp)
   H+ [periplasm] + indole-3-acetate [periplasm] <=> H+ [cytosol] + indole-3-acetate [cytosol]

678. Indole diffusion extracellular to periplasm (INDOLEtex)
   Indole [extracellular space] <=> Indole [periplasm]

679. Indole transport via proton symport, reversible, periplasmatic (INDOLEt2rpp)
   H+ [periplasm] + Indole [periplasm] <=> H+ [cytosol] + Indole [cytosol]

680. Inosine diffusion extracellular to periplasm (INStex)
   Inosine [extracellular space] <=> Inosine [periplasm]

681. Inosine Transport in via Proton Symport, Reversible, periplasmatic (INSt2pp)
   H+ [periplasm] + Inosine [periplasm] <=> H+ [cytosol] + Inosine [cytosol]

682. Indanyl Glucuronide M1 diffusion extracellular to periplasm (INV_M1tex)
   Indanyl Glucuronide M1 [extracellular space] <=> Indanyl Glucuronide M1 [periplasm]

683. Glucuronate transport in via proton symport Indanyl Glucuronide M1, periplasmatic (INV_M1t2pp)
   H+ [periplasm] + Indanyl Glucuronide M1 [periplasm] => H+ [cytosol] + Indanyl Glucuronide M1 [cytosol]

684. beta-glucuronidase reaction product export Indinavir, periplasmatic (INVtepp)
   Indinavir [cytosol] => Indinavir [periplasm]

685. Indinavir diffusion extracellular to periplasm (INVtex)
   Indinavir [extracellular space] <=> Indinavir [periplasm]

686. Isethionic acid diffusion extracellular to periplasm (ISETACtex)
   Isethionic acid [extracellular space] <=> Isethionic acid [periplasm]

687. isethionate transport via ABC system, periplasmatic (ISETACabcpp)
   ATP [cytosol] + H2O [cytosol] + Isethionic acid [periplasm] => ADP [cytosol] + H+ [cytosol] + Isethionic acid [cytosol] + phosphate [cytosol]

688. Isoniazid diffusion extracellular to periplasm (ISNZDtex)
   Isoniazid [extracellular space] <=> Isoniazid [periplasm]

689. Isoniazid permease, periplasmatic (ISNZDppp)
   Isoniazid [periplasm] <=> Isoniazid [cytosol]

690. Isosorbide 5-Mononitrate 2-Beta-D-Glucuronide diffusion extracellular to periplasm (ISOSORBIDE_5MN_GLCtex)
   Isosorbide 5-Mononitrate 2-Beta-D-Glucuronide [extracellular space] <=> Isosorbide 5-Mononitrate 2-Beta-D-Glucuronide [periplasm]

691. Glucuronate transport in via proton symport Isosorbide 5-Mononitrate 2-Beta-D-Glucuronide, periplasmatic (ISOSORBIDE_5MN_GLCt2pp)
   H+ [periplasm] + Isosorbide 5-Mononitrate 2-Beta-D-Glucuronide [periplasm] => H+ [cytosol] + Isosorbide 5-Mononitrate 2-Beta-D-Glucuronide [cytosol]

692. beta-glucuronidase reaction product export Isosorbide 5-Mononitrate, periplasmatic (ISOSORBIDE_5MNtepp)
   Isosorbide 5-Mononitrate [cytosol] => Isosorbide 5-Mononitrate [periplasm]

693. Isosorbide 5-Mononitrate  diffusion extracellular to periplasm (ISOSORBIDE_5MNtex)
   Isosorbide 5-Mononitrate [extracellular space] <=> Isosorbide 5-Mononitrate [periplasm]

694. Ketoprofen Glucuronide diffusion extracellular to periplasm (KPROFEN_GLCtex)
   Ketoprofen Glucuronide [extracellular space] <=> Ketoprofen Glucuronide [periplasm]

695. Glucuronate transport in via proton symport Ketoprofen Glucuronide, periplasmatic (KPROFEN_GLCt2pp)
   H+ [periplasm] + Ketoprofen Glucuronide [periplasm] => H+ [cytosol] + Ketoprofen Glucuronide [cytosol]

696. beta-glucuronidase reaction product export Ketoprofen (2-(3-Benzoylphenyl)Propionic Acid), periplasmatic (KPROFENtepp)
   Ketoprofen (2-(3-Benzoylphenyl)Propionic Acid) [cytosol] => Ketoprofen (2-(3-Benzoylphenyl)Propionic Acid) [periplasm]

697. Ketoprofen (2-(3-Benzoylphenyl)Propionic Acid) diffusion extracellular to periplasm (KPROFENtex)
   Ketoprofen (2-(3-Benzoylphenyl)Propionic Acid) [extracellular space] <=> Ketoprofen (2-(3-Benzoylphenyl)Propionic Acid) [periplasm]

698. potassium diffusion extracellular to periplasm (Ktex)
   potassium [extracellular space] <=> potassium [periplasm]

699. potassium transport via uniport reversible (facilitated diffusion), periplasmatic (Kt1rpp)
   potassium [periplasm] <=> potassium [cytosol]

700. potassium proton antiporter irreversible, periplasmatic (Kt3pp)
   H+ [periplasm] + potassium [cytosol] => H+ [cytosol] + potassium [periplasm]

701. Lactulose diffusion extracellular to periplasm (LACTLtex)
   Lactulose [extracellular space] <=> Lactulose [periplasm]

702. Lactulose transport via proton symport, periplasmatic (LACTLtpp)
   H+ [periplasm] + Lactulose [periplasm] <=> H+ [cytosol] + Lactulose [cytosol]

703. D-lactate diffusion extracellular to periplasm (LAC_Dtex)
   D-lactate [extracellular space] <=> D-lactate [periplasm]

704. D-Lactate Transport via Proton Symport, periplasmatic (D_LACt2pp)
   H+ [periplasm] + D-lactate [periplasm] <=> H+ [cytosol] + D-lactate [cytosol]

705. L-lactate diffusion extracellular to periplasm (LAC_Ltex)
   L-lactate [extracellular space] <=> L-lactate [periplasm]

706. L-Lactate Reversible Transport via Proton Symport, periplasmatic (L_LACt2rpp)
   H+ [periplasm] + L-lactate [periplasm] <=> H+ [cytosol] + L-lactate [cytosol]

707. Lactose diffusion extracellular to periplasm (LCTStex)
   Lactose [extracellular space] <=> Lactose [periplasm]

708. lactose transport via ABC system (import), periplasmatic (LCTSabcpp)
   ATP [cytosol] + H2O [cytosol] + Lactose [periplasm] => ADP [cytosol] + H+ [cytosol] + Lactose [cytosol] + phosphate [cytosol]

709. Lactose transport via proton symport, periplasmatic (LCTStpp)
   H+ [periplasm] + Lactose [periplasm] <=> H+ [cytosol] + Lactose [cytosol]

710. L-cysteate(1-) diffusion extracellular to periplasm (LCYSTtex)
   L-cysteate(1-) [extracellular space] <=> L-cysteate(1-) [periplasm]

711. L-cysteate transport via ABC system, periplasmatic (LCYSTabcpp)
   L-cysteate(1-) [periplasm] + ATP [cytosol] + H2O [cytosol] => L-cysteate(1-) [cytosol] + ADP [cytosol] + H+ [cytosol] + phosphate [cytosol]

712. L-leucine diffusion extracellular to periplasm (LEU_Ltex)
   L-leucine [extracellular space] <=> L-leucine [periplasm]

713. L-leucine transport via ABC system, periplasmatic (LEUabcpp)
   ATP [cytosol] + H2O [cytosol] + L-leucine [periplasm] => ADP [cytosol] + H+ [cytosol] + L-leucine [cytosol] + phosphate [cytosol]

714. L-leucine reversible transport via proton symport, periplasmatic (LEUt2rpp)
   H+ [periplasm] + L-leucine [periplasm] <=> H+ [cytosol] + L-leucine [cytosol]

715. beta-glucuronidase reaction product export Losartan-E3174/ losartan-M6, periplasmatic (LST4EXPtepp)
   Losartan-E3174/ losartan-M6 [cytosol] => Losartan-E3174/ losartan-M6 [periplasm]

716. Losartan-E3174/ losartan-M6 diffusion extracellular to periplasm (LST4EXPtex)
   Losartan-E3174/ losartan-M6 [extracellular space] <=> Losartan-E3174/ losartan-M6 [periplasm]

717. Losartan-N1-glucuronide diffusion extracellular to periplasm (LSTN1GLUCtex)
   Losartan-N1-glucuronide [extracellular space] <=> Losartan-N1-glucuronide [periplasm]

718. Glucuronate transport in via proton symport Losartan-N1-glucuronide, periplasmatic (LSTN1GLUCt2pp)
   H+ [periplasm] + Losartan-N1-glucuronide [periplasm] => H+ [cytosol] + Losartan-N1-glucuronide [cytosol]

719. Losartan-M4 (glucuronide derivative) diffusion extracellular to periplasm (LSTNM4tex)
   Losartan-M4 (glucuronide derivative) [extracellular space] <=> Losartan-M4 (glucuronide derivative) [periplasm]

720. Glucuronate transport in via proton symport Losartan-M4 (glucuronide derivative), periplasmatic (LSTNM4t2pp)
   H+ [periplasm] + Losartan-M4 (glucuronide derivative) [periplasm] => H+ [cytosol] + Losartan-M4 (glucuronide derivative) [cytosol]

721. Losartan-N2-glucuronide / Losartan-M7 diffusion extracellular to periplasm (LSTNM7tex)
   Losartan-N2-glucuronide / Losartan-M7 [extracellular space] <=> Losartan-N2-glucuronide / Losartan-M7 [periplasm]

722. Glucuronate transport in via proton symport Losartan-N2-glucuronide / Losartan-M7, periplasmatic (LSTNM7t2pp)
   H+ [periplasm] + Losartan-N2-glucuronide / Losartan-M7 [periplasm] => H+ [cytosol] + Losartan-N2-glucuronide / Losartan-M7 [cytosol]

723. beta-glucuronidase reaction product export Losartan, periplasmatic (LSTNtepp)
   Losartan [cytosol] => Losartan [periplasm]

724. Losartan diffusion extracellular to periplasm (LSTNtex)
   Losartan [extracellular space] <=> Losartan [periplasm]

725. Glycodeoxycholic Acid diffusion extracellular to periplasm (M01989tex)
   Glycodeoxycholic Acid [extracellular space] <=> Glycodeoxycholic Acid [periplasm]

726. Maltohexaose diffusion extracellular to periplasm (MALTHXtex)
   Maltohexaose [extracellular space] <=> Maltohexaose [periplasm]

727. maltohexaose transport via ABC system, periplasmatic (MALTHXabcpp)
   ATP [cytosol] + H2O [cytosol] + Maltohexaose [periplasm] => ADP [cytosol] + H+ [cytosol] + Maltohexaose [cytosol] + phosphate [cytosol]

728. maltotriose diffusion extracellular to periplasm (MALTTRtex)
   maltotriose [extracellular space] <=> maltotriose [periplasm]

729. Maltotriose transport via ABC system, periplasmatic (MALTTRabcpp), EC 3.6.3
   ATP [cytosol] + H2O [cytosol] + maltotriose [periplasm] => ADP [cytosol] + H+ [cytosol] + maltotriose [cytosol] + phosphate [cytosol]

730. Maltose diffusion extracellular to periplasm (MALTtex)
   Maltose [extracellular space] <=> Maltose [periplasm]

731. maltose transport via ABC system, periplasmatic (MALTabcpp), EC 3.6.3.19
   ATP [cytosol] + H2O [cytosol] + Maltose [periplasm] => ADP [cytosol] + H+ [cytosol] + Maltose [cytosol] + phosphate [cytosol]

732. maltose transport via PEP:Pyr PTS, periplasmatic (MALTptspp)
   Maltose [periplasm] + Phosphoenolpyruvate [cytosol] => Maltose 6-phosphate [cytosol] + Pyruvate [cytosol]

733. (S)-malate(2-) diffusion extracellular to periplasm (MAL_Ltex)
   L-malate [extracellular space] <=> L-malate [periplasm]

734. Malate transport via proton symport (2 H), periplasmatic (MALt2_2pp)
   2 H+ [periplasm] + L-malate [periplasm] => 2 H+ [cytosol] + L-malate [cytosol]

735. L-malate reversible transport via proton symport, periplasmatic (MALt2rpp)
   H+ [periplasm] + L-malate [periplasm] <=> H+ [cytosol] + L-malate [cytosol]

736. D-Mannose 6-phosphate diffusion extracellular to periplasm (MAN6Ptex)
   D-Mannose 6-phosphate [extracellular space] <=> D-Mannose 6-phosphate [periplasm]

737. Mannose-6-phosphate transport via phosphate antiport, periplasmatic (MAN6Pt6_2pp)
   D-Mannose 6-phosphate [periplasm] + 2 phosphate [cytosol] => D-Mannose 6-phosphate [cytosol] + 2 phosphate [periplasm]

738. mannotriose (beta-1,4) diffusion extracellular to periplasm (MANTRtex)
   mannotriose (beta-1,4) [extracellular space] <=> mannotriose (beta-1,4) [periplasm]

739. mannotriose transport via ABC transporter, periplasmatic (MANTRabcpp)
   ATP [cytosol] + H2O [cytosol] + mannotriose (beta-1,4) [periplasm] => ADP [cytosol] + H+ [cytosol] + mannotriose (beta-1,4) [cytosol] + phosphate [cytosol]

740. D-Mannose diffusion extracellular to periplasm (MANtex)
   D-Mannose [extracellular space] <=> D-Mannose [periplasm]

741. mannose transport via ABC transporter, periplasmatic (MANabcpp)
   ATP [cytosol] + H2O [cytosol] + D-Mannose [periplasm] => ADP [cytosol] + H+ [cytosol] + D-Mannose [cytosol] + phosphate [cytosol]

742. D-mannose transport via PEP:Pyr PTS, periplasmatic (MANptspp)
   D-Mannose [periplasm] + Phosphoenolpyruvate [cytosol] => D-Mannose 6-phosphate [cytosol] + Pyruvate [cytosol]

743. Midazolam-Glucuronide diffusion extracellular to periplasm (MDZGLCtex)
   Midazolam-Glucuronide [extracellular space] <=> Midazolam-Glucuronide [periplasm]

744. Glucuronate transport in via proton symport Midazolam-glucuronide, periplasmatic (MDZGLCt2pp)
   H+ [periplasm] + Midazolam-Glucuronide [periplasm] => H+ [cytosol] + Midazolam-Glucuronide [cytosol]

745. Midazolam Glucuronide diffusion extracellular to periplasm (MDZ_GLCtex)
   Midazolam Glucuronide [extracellular space] <=> Midazolam Glucuronide [periplasm]

746. Glucuronate transport in via proton symport Midazolam Glucuronide, periplasmatic (MDZ_GLCt2pp)
   H+ [periplasm] + Midazolam Glucuronide [periplasm] => H+ [cytosol] + Midazolam Glucuronide [cytosol]

747. beta-glucuronidase reaction product export Midazolam, periplasmatic (MDZtepp)
   Midazolam [cytosol] => Midazolam [periplasm]

748. Midazolam diffusion extracellular to periplasm (MDZtex)
   Midazolam [extracellular space] <=> Midazolam [periplasm]

749. Melibiose diffusion extracellular to periplasm (MELIBtex)
   Melibiose [extracellular space] <=> Melibiose [periplasm]

750. Melibiose transport in via symport, reversible, periplasmatic (MELIBt2rpp)
   H+ [periplasm] + Melibiose [periplasm] <=> H+ [cytosol] + Melibiose [cytosol]

751. methanol diffusion extracellular to periplasm (MEOHtex)
   methanol [extracellular space] <=> methanol [periplasm]

752. Methanol Diffusion, periplasmatic (MEOHt2pp)
   methanol [periplasm] <=> methanol [cytosol]

753. L-methionyl-L-alanine diffusion extracellular to periplasm (METALAtex)
   L-methionyl-L-alanine [extracellular space] <=> L-methionyl-L-alanine [periplasm]

754. L-methionyl-L-alanine transport via ABC system, periplasmatic (METALAabcpp)
   ATP [cytosol] + H2O [cytosol] + L-methionyl-L-alanine [periplasm] => ADP [cytosol] + H+ [cytosol] + L-methionyl-L-alanine [cytosol] + phosphate [cytosol]

755. L-methionine-R-sulfoxide diffusion extracellular to periplasm (METSOX_R_Ltex)
   L-methionine-R-sulfoxide [extracellular space] <=> L-methionine-R-sulfoxide [periplasm]

756. L-methionine R-oxide transport via ABC system, periplasmatic (METSOX2abcpp)
   ATP [cytosol] + H2O [cytosol] + L-methionine-R-sulfoxide [periplasm] => ADP [cytosol] + H+ [cytosol] + L-methionine-R-sulfoxide [cytosol] + phosphate [cytosol]

757. L-Methionine Sulfoxide diffusion extracellular to periplasm (METSOX_S_Ltex)
   L-Methionine Sulfoxide [extracellular space] <=> L-Methionine Sulfoxide [periplasm]

758. L-methionine S-oxide transport via ABC system, periplasmatic (METSOX1abcpp)
   ATP [cytosol] + H2O [cytosol] + L-Methionine Sulfoxide [periplasm] => ADP [cytosol] + H+ [cytosol] + L-Methionine Sulfoxide [cytosol] + phosphate [cytosol]

759. D-Methionine diffusion extracellular to periplasm (MET_Dtex)
   D-Methionine [extracellular space] <=> D-Methionine [periplasm]

760. D-methionine transport via ABC system, periplasmatic (METDabcpp)
   ATP [cytosol] + H2O [cytosol] + D-Methionine [periplasm] => ADP [cytosol] + H+ [cytosol] + D-Methionine [cytosol] + phosphate [cytosol]

761. L-methionine diffusion extracellular to periplasm (MET_Ltex)
   L-methionine [extracellular space] <=> L-methionine [periplasm]

762. magnesium diffusion extracellular to periplasm (MG2tex)
   magnesium [extracellular space] <=> magnesium [periplasm]

763. magnesium transport via ABC system, periplasmatic (MG2abcpp)
   ATP [cytosol] + H2O [cytosol] + magnesium [periplasm] => ADP [cytosol] + H+ [cytosol] + magnesium [cytosol] + phosphate [cytosol]

764. magnesium transport in/out via permease (no H+), periplasmatic (MGt5pp)
   magnesium [cytosol] <=> magnesium [periplasm]

765. Misonidazole Glucuronide diffusion extracellular to periplasm (MISO_GLCtex)
   Misonidazole Glucuronide [extracellular space] <=> Misonidazole Glucuronide [periplasm]

766. Glucuronate transport in via proton symport Misonidazole Glucuronide, periplasmatic (MISO_GLCt2pp)
   H+ [periplasm] + Misonidazole Glucuronide [periplasm] => H+ [cytosol] + Misonidazole Glucuronide [cytosol]

767. beta-glucuronidase reaction product export Misonidazole, periplasmatic (MISOtepp)
   Misonidazole [cytosol] => Misonidazole [periplasm]

768. Misonidazole diffusion extracellular to periplasm (MISOtex)
   Misonidazole [extracellular space] <=> Misonidazole [periplasm]

769. Menaquinone Secretion/ Uptake (Menaquinone 8), periplasmatic (MK8tpp)
   Menaquinone 8 [cytosol] <=> Menaquinone 8 [periplasm]

770. Menaquinone 8 diffusion extracellular to periplasm (MQN8tex)
   Menaquinone 8 [extracellular space] <=> Menaquinone 8 [periplasm]

771. Mn2+ diffusion extracellular to periplasm (MN2tex)
   Mn2+ [extracellular space] <=> Mn2+ [periplasm]

772. manganese transport in via proton symport, periplasmatic (MNt2pp)
   H+ [periplasm] + Mn2+ [periplasm] => H+ [cytosol] + Mn2+ [cytosol]